Cardiolipin Biosynthesis CL(13:0/17:0/a-17:0/i-21:0) (SMP0195354)

Organism: Homo sapiens
Category: Metabolite Pathway / Metabolic

Reactions among these elements
1. Dihydroxyacetone phosphate + NADH => Glycerol 3-phosphate + NAD; enzyme: Glycerol-3-phosphate dehydrogenase [NAD(+)], cytoplasmic (GPD1)

Proteins
Glycerol-3-phosphate dehydrogenase [NAD(+)], cytoplasmic (GPD1, P21695); 1-Acyl-sn-glycerol-3-phosphate acyltransferase epsilon (AGPAT5, Q9NUQ2); Phosphatidate cytidylyltransferase 2 (CDS2, O95674); CDP-diacylglycerol--glycerol-3-phosphate 3-phosphatidyltransferase, mitochondrial (PGS1, Q32NB8); Phosphatidylglycerophosphatase and protein-tyrosine phosphatase 1 (PTPMT1, Q8WUK0); Cardiolipin synthase (CRLS1, Q9UJA2); Glycerol-3-phosphate acyltransferase

Genes in the diagram
GPAM

Metabolites
CDP-DG(a-17:0/i-21:0); Coenzyme A; Cytidine monophosphate; Cytidine triphosphate; Dihydroxyacetone phosphate; Glycerol 3-phosphate; Heptadecanoyl-CoA; Hydrogen Ion; NAD; NADH; PG(16:0/16:0); Phosphate; Pyrophosphate; Tridecanoyl-CoA; Water

Summary
Cardiolipin (CL) is an important component of the inner mitochondrial membrane where it constitutes about 20% of the total lipid composition. It is essential for the optimal function of numerous enzymes that are involved in mitochondrial energy metabolism (Wikipedia). Cardiolipin biosynthesis occurs mainly in the mitochondria, but there also exists an alternative synthesis route for CDP-diacylglycerol that takes place in the endoplasmic reticulum. This second route may supplement this pathway. All membrane-localized enzymes are coloured dark green in the image. First, dihydroxyacetone phosphate (or glycerone phosphate) from glycolysis is used by the cytosolic enzyme glycerol-3-phosphate dehydrogenase [NAD(+)] to synthesize sn-glycerol 3-phosphate. Second, the mitochondrial outer membrane enzyme glycerol-3-phosphate acyltransferase esterifies an acyl-group to the sn-1 position of sn-glycerol 3-phosphate to form 1-acyl-sn-glycerol 3-phosphate (lysophosphatidic acid or LPA). Third, the enzyme 1-acyl-sn-glycerol-3-phosphate acyltransferase converts LPA into phosphatidic acid (PA or 1,2-diacyl-sn-glycerol 3-phosphate) by esterifying an acyl-group to the sn-2 position of the glycerol backbone. PA is then transferred to the inner mitochondrial membrane to continue cardiolipin synthesis. Fourth, magnesium-dependent phosphatidate cytidylyltransferase catalyzes the conversion of PA into CDP-diacylglycerol. Fifth, CDP-diacylglycerol--glycerol-3-phosphate 3-phosphatidyltransferase synthesizes phosphatidylglycerophosphate (PGP). Sixth, phosphatidylglycerophosphatase and protein-tyrosine phosphatase dephosphorylates PGP to form phosphatidylglycerol (PG). Last, cardiolipin synthase catalyzes the synthesis of cardiolipin by transferring a phosphatidyl group from a second CDP-diacylglycerol to PG. It requires a divalent metal cation cofactor.

References
PMID 16678169, PMID 21173190, PMID 22409430, PMID 18238778, PMID 16460752, PMID 24549054, PMID 7772607, PMID 14702039, PMID 17974005